Glyoxylate and dicarboxylate metabolism in Lactobacillus sp. UMNPBX11
Subsystem of Lactobacillus sp. UMNPBX11 (Tjmoutinho/Lactobacillus), a genome-scale metabolic model of Lactobacillus sp. UMNPBX11. It holds 3 reactions and 2 genes.
The model file names no subsystems; reactions are grouped by the subsystem or pathway that their identifiers have in BiGG, VMH, KEGG or MetaCyc, so a group may be only a fragment of its pathway.

- NADP + Glycolate <-> NADPH + Glyoxalate + H+ in the cytosol. Glycolate:NADP+ oxidoreductase (EC 1.1.1.26, 1.1.1.79), encoded by 2042036_._3_._peg_._265 and 2042036_._3_._peg_._265.
- NAD + Glycolate <-> NADH + Glyoxalate + H+ in the cytosol. Glycolate:NAD+ oxidoreductase (EC 1.1.1.26, 1.1.1.29, 1.1.99.14), encoded by (2042036_._3_._peg_._265 and 2042036_._3_._peg_._265) or 2042036_._3_._peg_._265.
- 4-Hydroxy-2-oxoglutarate <-> Pyruvate + Glyoxalate in the cytosol. 4-hydroxy-2-oxoglutarate glyoxylate-lyase (pyruvate-forming) (EC 4.1.3.16, 4.1.3.42), encoded by (2042036_._3_._peg_._1216 and 2042036_._3_._peg_._1216) or 2042036_._3_._peg_._1216.